One subsystem of iCTH665 (maranasgroup/iCTH669), a genome-scale metabolic model of an organism or community that the file does not name: 3 reactions and 2 genes.
The model file names no subsystems; reactions are grouped by the subsystem or pathway that their identifiers have in BiGG, VMH, KEGG or MetaCyc, so a group may be only a fragment of its pathway.

- 2 H plus e [extracellular space] + 2 Phosphate_c [cytosol] => H2O_c [cytosol] + H plus c [cytosol] + PPi_c [cytosol]. Inorganic diphosphatase, proton transporting (EC 3.6.1.1), encoded by GenBank_Inorganic_diphosphatase_Clo1313_0823. KEGG R00004.
- L Malate c + NADP_c => CO2_c + NADPH_c + Pyruvate_c in the cytosol. Malic enzyme (NADP) (EC 1.1.1.38, 1.1.1.39), encoded by GenBank_malic_protein_NAD__binding_protein_Clo1313_1879. Rhea 12653, 12654, 12655, 12656; KEGG R00216; MetaNetX MNXR3470.
- L Malate c + NAD_c => CO2_c + NADH_c + Pyruvate_c in the cytosol. Malic enzyme (NAD) (EC 1.1.1.38, 1.1.1.39), encoded by GenBank_malic_protein_NAD__binding_protein_Clo1313_1879. KEGG R00214; MetaNetX MNXR101446.

Genes: GenBank_Inorganic_diphosphatase_Clo1313_0823, GenBank_malic_protein_NAD__binding_protein_Clo1313_1879

Subsystem: Anaplerotic Reactions